One subsystem of ecoli (jotech/gapseq), a genome-scale metabolic model of an organism or community that the file does not name: 67 reactions and 10 genes.

- CoA + 3-Oxoadipyl-CoA → Acetyl-CoA + Succinyl-CoA in the cytosol. Succinyl-CoA:acetyl-CoA C-acyltransferase (EC 2.3.1.16, 2.3.1.9), encoded by NP_415915.1 or NP_416728.1 or NP_416844.1 or NP_417321.2 or YP_026272.1.
- Acetyl-CoA + Propionyl-CoA ⇌ CoA + 2-Methylacetoacetyl-CoA in the cytosol. acetyl-CoA:propanoyl-CoA 2-C-acetyltransferase (EC 2.3.1.16, 2.3.1.9), encoded by NP_415915.1 or NP_416728.1 or NP_416844.1 or NP_417321.2 or YP_026272.1.
- Acetyl-CoA + Butyryl-CoA ⇌ CoA + 3-Oxohexanoyl-CoA in the cytosol. butanoyl-CoA:acetyl-CoA C-butanoyltransferase (EC 2.3.1.16, 2.3.1.9), encoded by NP_415915.1 or NP_416728.1 or NP_416844.1 or NP_417321.2 or YP_026272.1.
- NAD + (S)-Hydroxyhexanoyl-CoA ⇌ H+ + NADH + 3-Oxohexanoyl-CoA in the cytosol. (S)-Hydroxyhexanoyl-CoA:NAD+ oxidoreductase (EC 1.1.1.35), encoded by NP_415913.1 or NP_416843.1 or NP_418288.1.
- Acetyl-CoA + Octanoyl-CoA ⇌ CoA + 3-Oxodecanoyl-CoA in the cytosol. Octanoyl-CoA:acetyl-CoA C-acyltransferase (EC 2.3.1.16, 2.3.1.9), encoded by NP_415915.1 or NP_416728.1 or NP_416844.1 or NP_417321.2 or YP_026272.1.
- NAD + (S)-Hydroxydecanoyl-CoA ⇌ H+ + NADH + 3-Oxodecanoyl-CoA in the cytosol. (S)-Hydroxydecanoyl-CoA:NAD+ oxidoreductase (EC 1.1.1.35), encoded by NP_415913.1 or NP_416843.1 or NP_418288.1.
- Acetyl-CoA + Myristoyl-CoA ⇌ CoA + 3-Oxopalmitoyl-CoA in the cytosol. myristoyl-CoA:acetylCoA C-myristoyltransferase (EC 2.3.1.16, 2.3.1.9), encoded by NP_415915.1 or NP_416728.1 or NP_416844.1 or NP_417321.2 or YP_026272.1.
- NAD + (S)-3-Hydroxyhexadecanoyl-CoA ⇌ H+ + NADH + 3-Oxopalmitoyl-CoA in the cytosol. (S)-3-Hydroxyhexadecanoyl-CoA:NAD+ oxidoreductase (EC 1.1.1.35), encoded by NP_415913.1 or NP_416843.1 or NP_418288.1.
- Acetyl-CoA + Decanoyl-CoA ⇌ CoA + 3-Oxododecanoyl-CoA in the cytosol. Decanoyl-CoA:acetyl-CoA C-acyltransferase (EC 2.3.1.16, 2.3.1.9), encoded by NP_415915.1 or NP_416728.1 or NP_416844.1 or NP_417321.2 or YP_026272.1.
- NAD + (S)-3-Hydroxydodecanoyl-CoA ⇌ H+ + NADH + 3-Oxododecanoyl-CoA in the cytosol. (S)-3-Hydroxydodecanoyl-CoA:NAD+ oxidoreductase (EC 1.1.1.35), encoded by NP_415913.1 or NP_416843.1 or NP_418288.1.
- Acetyl-CoA + Hexanoyl-CoA ⇌ CoA + 3-Oxooctanoyl-CoA in the cytosol. Hexanoyl-CoA:acetyl-CoA C-acyltransferase (EC 2.3.1.16, 2.3.1.9), encoded by NP_415915.1 or NP_416728.1 or NP_416844.1 or NP_417321.2 or YP_026272.1.
- NAD + (S)-Hydroxyoctanoyl-CoA ⇌ H+ + NADH + 3-Oxooctanoyl-CoA in the cytosol. (S)-Hydroxyoctanoyl-CoA:NAD+ oxidoreductase (EC 1.1.1.35), encoded by NP_415913.1 or NP_416843.1 or NP_418288.1.
- CoA + Benzoyl acetyl-CoA ⇌ H+ + Acetyl-CoA + Benzoyl-CoA in the cytosol. rxn03796 (EC 2.3.1.16, 2.3.1.9), encoded by NP_415915.1 or NP_416728.1 or NP_416844.1 or NP_417321.2 or YP_026272.1.
- Acetyl-CoA + Acyl-CoA ⇌ CoA + 3-Oxoacyl-CoA in the cytosol. Acyl-CoA:acetyl-CoA C-acyltransferase (EC 2.3.1.16, 2.3.1.9), encoded by NP_415915.1 or NP_416728.1 or NP_416844.1 or NP_417321.2 or YP_026272.1.
- NAD + (S)-3-Hydroxyacyl-CoA ⇌ H+ + NADH + 3-Oxoacyl-CoA in the cytosol. (3S)-3-Hydroxyacyl-CoA:NAD+ oxidoreductase (EC 1.1.1.35), encoded by NP_415913.1 or NP_416843.1 or NP_418288.1.
- Acetyl-CoA + Lauroyl-CoA ⇌ CoA + 3-Oxotetradecanoyl-CoA in the cytosol. Lauroyl-CoA:acetyl-CoA C-acyltransferase (EC 2.3.1.16, 2.3.1.9), encoded by NP_415915.1 or NP_416728.1 or NP_416844.1 or NP_417321.2 or YP_026272.1.
- H+ + NADH + 3-Oxotetradecanoyl-CoA → NAD + (S)-3-Hydroxytetradecanoyl-CoA in the cytosol. (S)-3-Hydroxytetradecanoyl-CoA:NAD+ oxidoreductase (EC 1.1.1.35), encoded by NP_415913.1 or NP_416843.1 or NP_418288.1.
- (S)-3-Hydroxytetradecanoyl-CoA ⇌ H2O + (2E)-Tetradecenoyl-CoA in the cytosol. (S)-3-Hydroxytetradecanoyl-CoA hydro-lyase (EC 4.2.1.17), encoded by NP_415911.1 or NP_415912.1 or NP_416843.1 or NP_418288.1.
- Acetyl-CoA + OPC6-CoA ⇌ CoA + 3-Oxo-OPC8-CoA in the cytosol. rxn07681 (EC 2.3.1.16, 2.3.1.9), encoded by NP_415915.1 or NP_416728.1 or NP_416844.1 or NP_417321.2 or YP_026272.1.
- NAD + 3-Hydroxy-OPC8-CoA ⇌ H+ + NADH + 3-Oxo-OPC8-CoA in the cytosol. rxn07680 (EC 1.1.1.35), encoded by NP_415913.1 or NP_416843.1 or NP_418288.1.
- Acetyl-CoA + OPC4-CoA ⇌ CoA + 3-Oxo-OPC6-CoA in the cytosol. rxn07685 (EC 2.3.1.16, 2.3.1.9), encoded by NP_415915.1 or NP_416728.1 or NP_416844.1 or NP_417321.2 or YP_026272.1.
- NAD + 3-Hydroxy-OPC6-CoA ⇌ H+ + NADH + 3-Oxo-OPC6-CoA in the cytosol. rxn07684 (EC 1.1.1.35), encoded by NP_415913.1 or NP_416843.1 or NP_418288.1.
- Acetyl-CoA + (+)-7-Isojasmonic acid CoA ⇌ CoA + 3-Oxo-OPC4-CoA in the cytosol. rxn07689 (EC 2.3.1.16, 2.3.1.9), encoded by NP_415915.1 or NP_416728.1 or NP_416844.1 or NP_417321.2 or YP_026272.1.
- NAD + 3-Hydroxy-OPC4-CoA ⇌ H+ + NADH + 3-Oxo-OPC4-CoA in the cytosol. rxn07688 (EC 1.1.1.35), encoded by NP_415913.1 or NP_416843.1 or NP_418288.1.
- Acetyl-CoA + (4Z,7Z,10Z,13Z,16Z,19Z)-Docosahexaenoyl-CoA ⇌ CoA + (6Z,9Z,12Z,15Z,18Z,21Z)-3-Oxotetracosahexa-6,9,12,15,18,21-enoyl-CoA in the cytosol. rxn07727 (EC 2.3.1.16, 2.3.1.9), encoded by NP_415915.1 or NP_416728.1 or NP_416844.1 or NP_417321.2 or YP_026272.1.
- Acetyl-CoA + (4Z,7Z,10Z,13Z,16Z)-Docosapentaenoyl-CoA ⇌ CoA + (6Z,9Z,12Z,15Z,18Z)-3-Oxotetracosapenta-6,9,12,15,18-enoyl-CoA in the cytosol. rxn07743 (EC 2.3.1.16, 2.3.1.9), encoded by NP_415915.1 or NP_416728.1 or NP_416844.1 or NP_417321.2 or YP_026272.1.
- CoA + 7-Methyl-3-oxo-6-octenoyl-CoA ⇌ Acetyl-CoA + 5-Methylhex-4-enoyl-CoA in the cytosol. 7-methyl-3-oxo-6-octenoyl-CoA:acetyl-CoA C-acyltransferase (EC 2.3.1.16, 2.3.1.9), encoded by NP_415915.1 or NP_416728.1 or NP_416844.1 or NP_417321.2 or YP_026272.1.
- CoA + 5-Methyl-3-oxo-4-hexenoyl-CoA ⇌ H+ + Acetyl-CoA + Dimethylacryloyl-CoA in the cytosol. 3-methylcrotonyl-CoA:acetyl-CoA C-acyltransferase (EC 2.3.1.16, 2.3.1.9), encoded by NP_415915.1 or NP_416728.1 or NP_416844.1 or NP_417321.2 or YP_026272.1.
- 3-Hydroxyisovaleryl-CoA ⇌ H2O + H+ + Dimethylacryloyl-CoA in the cytosol. 3-Hydroxyisopentyl-CoA hydro-lyase (EC 4.2.1.17), encoded by NP_415911.1 or NP_415912.1 or NP_416843.1 or NP_418288.1.
- NAD + (S)-3-Hydroxybutyryl-CoA ⇌ H+ + NADH + Acetoacetyl-CoA in the cytosol. (S)-3-Hydroxybutanoyl-CoA:NAD+ oxidoreductase (EC 1.1.1.35), encoded by NP_415913.1 or NP_416843.1 or NP_418288.1.
- 3-Hydroxypropanoyl-CoA ⇌ H2O + Acrylyl-CoA in the cytosol. 3-Hydroxypropionyl-CoA hydro-lyase (EC 4.2.1.17), encoded by NP_415911.1 or NP_415912.1 or NP_416843.1 or NP_418288.1.
- (S)-3-Hydroxybutyryl-CoA ⇌ (R)-3-Hydroxybutanoyl-CoA in the cytosol. (S)-3-Hydroxybutanoyl-CoA 3-epimerase (EC 5.1.2.3), encoded by NP_416843.1 or NP_418288.1.
- (3Z)-Dodecenoyl-CoA ⇌ H+ + (2E)-Dodecenoyl-CoA in the cytosol. 3-cis-Dodecenoyl-CoA delta3-cis-delta2-trans-isomerase (EC 5.3.3.8), encoded by NP_416843.1 or NP_418288.1.
- (S)-3-Hydroxydodecanoyl-CoA ⇌ H2O + (2E)-Dodecenoyl-CoA in the cytosol. (S)-3-Hydroxydodecanoyl-CoA hydro-lyase (EC 4.2.1.17), encoded by NP_415911.1 or NP_415912.1 or NP_416843.1 or NP_418288.1.
- 2-methyl-3-hydroxy-butyryl-CoA ⇌ H2O + Tiglyl-CoA in the cytosol. (2S,3S)-3-Hydroxy-2-methylbutanoyl-CoA hydro-liase (EC 4.2.1.17), encoded by NP_415911.1 or NP_415912.1 or NP_416843.1 or NP_418288.1.
- H2O + H+ + Tiglyl-CoA ⇌ 3-Hydroxy-2-methyl-butyryl-CoA in the cytosol. Enoyl-CoA-hydratase-1 (EC 4.2.1.17), encoded by NP_415911.1 or NP_415912.1 or NP_416843.1 or NP_418288.1.
- H2O + Methacrylyl-CoA ⇌ (S)-3-Hydroxyisobutyryl-CoA in the cytosol. (S)-3-Hydroxyisobutyryl-CoA hydro-lyase (EC 4.2.1.17), encoded by NP_415911.1 or NP_415912.1 or NP_416843.1 or NP_418288.1.
- (S)-3-Hydroxyhexadecanoyl-CoA ⇌ H2O + (2E)-Hexadecenoyl-CoA in the cytosol. (S)-3-Hydroxyhexadecanoyl-CoA hydro-lyase (EC 4.2.1.17), encoded by NP_415911.1 or NP_415912.1 or NP_416843.1 or NP_418288.1.
- (S)-Hydroxydecanoyl-CoA ⇌ H2O + (2E)-Decenoyl-CoA in the cytosol. (S)-Hydroxydecanoyl-CoA hydro-lyase (EC 4.2.1.17), encoded by NP_415911.1 or NP_415912.1 or NP_416843.1 or NP_418288.1.
- (S)-Hydroxyoctanoyl-CoA ⇌ H2O + (2E)-Octenoyl-CoA in the cytosol. (S)-Hydroxyoctanoyl-CoA hydro-lyase (EC 4.2.1.17), encoded by NP_415911.1 or NP_415912.1 or NP_416843.1 or NP_418288.1.
- (S)-Hydroxyhexanoyl-CoA ⇌ H2O + (2E)-Hexenoyl-CoA in the cytosol. (S)-Hydroxyhexanoyl-CoA hydro-lyase (EC 4.2.1.17), encoded by NP_415911.1 or NP_415912.1 or NP_416843.1 or NP_418288.1.
- cis,cis-3,6-Dodecadienoyl-CoA ⇌ trans,cis-Lauro-2,6-dienoyl-CoA in the cytosol. cis,cis-3,6-Dodecadienoyl-CoA delta3-cis-delta2-trans-isomerase (EC 5.3.3.8), encoded by NP_416843.1 or NP_418288.1.
- NAD + 3alpha,7alpha,24-Trihydroxy-5beta-cholestanoyl-CoA ⇌ H+ + NADH + 3alpha,7alpha-Dihydroxy-5beta-24-oxocholestanoyl-CoA in the cytosol. 3alpha,7alpha,24-trihydroxy-5beta-cholestanoyl-CoA:NAD+ oxidoreductase (EC 1.1.1.35), encoded by NP_415913.1 or NP_416843.1 or NP_418288.1.
- CoA + 3alpha,7alpha-Dihydroxy-5beta-24-oxocholestanoyl-CoA → Propionyl-CoA + Chenodeoxyglycocholoyl-CoA in the cytosol. acetyl-CoA C-acyltransferase, putative / 3-ketoacyl-CoA thiolase, putative (EC 2.3.1.16, 2.3.1.9), encoded by NP_415915.1 or NP_416728.1 or NP_416844.1 or NP_417321.2 or YP_026272.1.
- NAD + 3alpha,7alpha,12alpha,24-Tetrahydroxy-5beta-cholestanoyl-CoA ⇌ H+ + NADH + 3alpha,7alpha,12alpha-Trihydroxy-5beta-24-oxocholestanoyl-CoA in the cytosol. 3alpha,7alpha,12alpha,24-tetrahydroxy-5beta-cholestanoyl-CoA:NAD+ oxidoreductase (EC 1.1.1.35), encoded by NP_415913.1 or NP_416843.1 or NP_418288.1.
- NAD + (24R,25R)-3alpha,7alpha,12alpha,24-Tetrahydroxy-5beta-cholestan-26- oyl-CoA ⇌ H+ + NADH + 3alpha,7alpha,12alpha-Trihydroxy-5beta-24-oxocholestanoyl-CoA in the cytosol. 3alpha,7alpha,12alpha,24-tetrahydroxy-5beta-cholestanoyl-CoA:NAD+ oxidoreductase (EC 1.1.1.35), encoded by NP_415913.1 or NP_416843.1 or NP_418288.1.
- NAD + (Hydroxymethylphenyl)succinyl-CoA ⇌ H+ + NADH + Benzoylsuccinyl-CoA in the cytosol. (3S)-3-Hydroxyacyl-CoA:NAD+ oxidoreductase (EC 1.1.1.35), encoded by NP_415913.1 or NP_416843.1 or NP_418288.1.
- H2O + cis-2-Methyl-5-isopropylhexa-2,5-dienoyl-CoA ⇌ 3-Hydroxy-2,6-dimethyl-5-methylene-heptanoyl-CoA in the cytosol. cis-2-Methyl-5-isopropylhexa-2,5-dienoyl-CoA hydro-lyase (EC 4.2.1.17), encoded by NP_415911.1 or NP_415912.1 or NP_416843.1 or NP_418288.1.
- H2O + trans-2-Methyl-5-isopropylhexa-2,5-dienoyl-CoA ⇌ 3-Hydroxy-2,6-dimethyl-5-methylene-heptanoyl-CoA in the cytosol. trans-2-Methyl-5-isopropylhexa-2,5-dienoyl-CoA hydro-lyase (EC 4.2.1.17), encoded by NP_415911.1 or NP_415912.1 or NP_416843.1 or NP_418288.1.
- H+ + NADH + 3-Oxoadipyl-CoA → NAD + (3S)-3-Hydroxyadipyl-CoA in the cytosol. (S)-3-hydroxyacyl-CoA:NAD+ oxidoreductase (EC 1.1.1.35), encoded by NP_415913.1 or NP_416843.1 or NP_418288.1.
- H2O + 5-Carboxy-2-pentenoyl-CoA ⇌ H+ + (3S)-3-Hydroxyadipyl-CoA in the cytosol. (3S)-3-hydroxyacyl-CoA hydro-lyase (EC 4.2.1.17), encoded by NP_415911.1 or NP_415912.1 or NP_416843.1 or NP_418288.1.
- (S)-3-Hydroxyacyl-CoA ⇌ H2O + trans-2-Enoyl-CoA in the cytosol. (3S)-3-Hydroxyacyl-CoA hydro-lyase (EC 4.2.1.17), encoded by NP_415911.1 or NP_415912.1 or NP_416843.1 or NP_418288.1.
- (R)-3-Hydroxyacyl-CoA ⇌ H2O + cis-2,3-Dehydroacyl-CoA in the cytosol. (3R)-3-Hydroxyacyl-CoA hydro-lyase (EC 4.2.1.17), encoded by NP_415911.1 or NP_415912.1 or NP_416843.1 or NP_418288.1.
- (S)-3-Hydroxycapryloyl-CoA ⇌ (R)-3-Hydroxycapryloyl-CoA in the cytosol. (S)-3-Hydroxycapryloyl-CoA 3-epimerase (EC 5.1.2.3), encoded by NP_416843.1 or NP_418288.1.
- 3-Hydroxy-OPC8-CoA ⇌ H2O + trans-2-Enoyl-OPC8-CoA in the cytosol. rxn07679 (EC 4.2.1.17), encoded by NP_415911.1 or NP_415912.1 or NP_416843.1 or NP_418288.1.
- 3-Hydroxy-OPC6-CoA ⇌ H2O + trans-2-Enoyl-OPC6-CoA in the cytosol. rxn07683 (EC 4.2.1.17), encoded by NP_415911.1 or NP_415912.1 or NP_416843.1 or NP_418288.1.
- 3-Hydroxy-OPC4-CoA ⇌ H2O + trans-2-Enoyl-OPC4-CoA in the cytosol. rxn07687 (EC 4.2.1.17), encoded by NP_415911.1 or NP_415912.1 or NP_416843.1 or NP_418288.1.
- H2O + (2E)-5-Methylhexa-2,4-dienoyl-CoA ⇌ 3-Hydroxy-5-methylhex-4-enoyl-CoA in the cytosol. 3-hydroxy-5-methylhex-4-enoyl-CoA hydro-lyase (EC 4.2.1.17), encoded by NP_415911.1 or NP_415912.1 or NP_416843.1 or NP_418288.1.
- NAD + 3-Hydroxy-5-methylhex-4-enoyl-CoA ⇌ H+ + NADH + 5-Methyl-3-oxo-4-hexenoyl-CoA in the cytosol. 3-hydroxy-5-methylhex-4-enoyl-CoA:NAD+ oxidoreductase (EC 1.1.1.35), encoded by NP_415913.1 or NP_416843.1 or NP_418288.1.
- (S)-3-Hydroxyoctadecanoyl-CoA ⇌ H2O + (2E)-Octadecenoyl-CoA in the cytosol. 3-hydroxyacyl-CoA dehydratase (3-hydroxyoctadecanoyl-CoA) (EC 4.2.1.17), encoded by NP_415911.1 or NP_415912.1 or NP_416843.1 or NP_418288.1.
- NAD + (S)-3-Hydroxyoctadecanoyl-CoA → H+ + NADH + 3-Oxostearoyl-CoA in the cytosol. 3-hydroxyacyl-CoA dehydrogenase (3-oxooctadecanoyl-CoA) (EC 1.1.1.35), encoded by NP_415913.1 or NP_416843.1 or NP_418288.1.
- CoA + 3-Oxostearoyl-CoA → H+ + Acetyl-CoA + Palmitoyl-CoA in the cytosol. 3-ketoacyl-CoA thiolase (EC 2.3.1.16, 2.3.1.9), encoded by NP_415915.1 or NP_416728.1 or NP_416844.1 or NP_417321.2 or YP_026272.1.
- Hexadecenoyl-CoA → H+ + (2E)-Hexadecenoyl-CoA in the cytosol. hexadecenoyl-coa cis-trans isomerization (EC 5.3.3.8), encoded by NP_416843.1 or NP_418288.1.
- Octadecenoyl-CoA → (2E)-Octadecenoyl-CoA in the cytosol. Octadecenoyl-coa cis-trans isomerization (EC 5.3.3.8), encoded by NP_416843.1 or NP_418288.1.
- Tetradecenoyl-CoA → H+ + (2E)-Tetradecenoyl-CoA in the cytosol. tetradecenoyl-coa cis-trans isomerization (EC 5.3.3.8), encoded by NP_416843.1 or NP_418288.1.
- H2O + H+ + Methacrylyl-CoA ⇌ 3-Hydroxyisobutyryl-CoA in the cytosol. Enoyl-CoA hydratase (EC 4.2.1.17), encoded by NP_415911.1 or NP_415912.1 or NP_416843.1 or NP_418288.1.
- NAD + (2R)-3-hydroxy-2-methylpropanoate ⇌ H+ + NADH + (2S)-2-methyl-3-oxopropanoate in the cytosol. 3-Hydroxy-2-methylpropanoate:NAD+ oxidoreductase (EC 1.1.1.35), encoded by NP_415913.1 or NP_416843.1 or NP_418288.1.

Genes: NP_415915.1, NP_416728.1, NP_416844.1, NP_417321.2, YP_026272.1, NP_415913.1, NP_416843.1, NP_418288.1, NP_415911.1, NP_415912.1

Subsystem: fatty acid beta-oxidation I